One subsystem of AGORA 1.03 Bacillus cereus AH187 (F4810/72), a genome-scale metabolic model of Bacillus cereus AH187 (F4810/72): 9 reactions and 15 genes.

reaction | equation | compartment | EC | gene rule | PMID
5aizc decarboxylase | 5-amino-1-(5-phospho-D-ribosyl)imidazole-4-carboxylate + H+ => 5-amino-1-(5-phospho-D-ribosyl)imidazole + CO2 | cytosol | - | 6666666.58844.peg.611 or 6666666.58844.peg.610 | -
adenosine hydrolase | Adenosine + H2O => Adenine + D-ribose | cytosol | 3.2.2.1, 3.2.2.7, 3.2.2.8 | 6666666.58844.peg.2681 or 6666666.58844.peg.64 or 6666666.58844.peg.3739 or 6666666.58844.peg.5407 | -
Purine-Nucleoside Phosphorylase (Deoxyadenosine) | 2-deoxyadenosine + phosphate <=> 2-Deoxy-D-ribose 1-phosphate + Adenine | cytosol | 2.4.2.1 | 6666666.58844.peg.1212 or 6666666.58844.peg.4380 or 6666666.58844.peg.1817 or 6666666.58844.peg.5204 | -
Purine-Nucleoside Phosphorylase (Deoxyguanosine) | Deoxyguanosine + phosphate <=> 2-Deoxy-D-ribose 1-phosphate + Guanine | cytosol | 2.4.2.1, 2.4.2.4 | 6666666.58844.peg.1212 or 6666666.58844.peg.4380 or 6666666.58844.peg.1817 or 6666666.58844.peg.5204 | -
Purine-Nucleoside Phosphorylase (Deoxyinosine) | Deoxyinosine + phosphate <=> 2-Deoxy-D-ribose 1-phosphate + Hypoxanthine | cytosol | 2.4.2.1, 2.4.2.4 | 6666666.58844.peg.1212 or 6666666.58844.peg.4380 or 6666666.58844.peg.1817 or 6666666.58844.peg.5204 | -
Purine-Nucleoside Phosphorylase (Inosine) | Inosine + phosphate <=> Hypoxanthine + alpha-D-Ribose 1-phosphate | cytosol | 2.4.2.1, 2.4.2.15 | 6666666.58844.peg.1212 or 6666666.58844.peg.4380 or 6666666.58844.peg.1817 or 6666666.58844.peg.5204 | -
Purine-Nucleoside Phosphorylase (Guanosine) | Guanosine + phosphate <=> Guanine + alpha-D-Ribose 1-phosphate | cytosol | 2.4.2.1, 2.4.2.15 | 6666666.58844.peg.1212 or 6666666.58844.peg.4380 or 6666666.58844.peg.1817 or 6666666.58844.peg.5204 | -
5-Nucleotidase (IMP) | H2O + IMP => Inosine + phosphate | cytosol | 3.1.3.5, 3.1.3.99 | 6666666.58844.peg.4394 or 6666666.58844.peg.3359 | -
xanthine phosphoribosyltransferase | 5-Phospho-alpha-D-ribose 1-diphosphate + Xanthine => Diphosphate + Xanthosine 5-phosphate | cytosol | 2.4.2.22, 2.4.2.8 | (6666666.58844.peg.390 or 6666666.58844.peg.5110) or 6666666.58844.peg.1924 | -

Subsystem: Purine catabolism